Cardiolipin Biosynthesis CL(18:2(9Z,12Z)/18:2(9Z,12Z)/18:1(9Z)/18:2(9Z,12Z)) (SMP0217667)

Organism: Homo sapiens
Category: Metabolite Pathway / Metabolic

Description
Cardiolipin (CL) is an important component of the inner mitochondrial membrane where it constitutes about 20% of the total lipid composition. It is essential for the optimal function of numerous enzymes that are involved in mitochondrial energy metabolism (Wikipedia). Cardiolipin biosynthesis occurs mainly in the mitochondria, but there also exists an alternative synthesis route for CDP-diacylglycerol that takes place in the endoplasmic reticulum. This second route may supplement this pathway. All membrane-localized enzymes are coloured dark green in the image. First, dihydroxyacetone phosphate (or glycerone phosphate) from glycolysis is used by the cytosolic enzyme glycerol-3-phosphate dehydrogenase [NAD(+)] to synthesize sn-glycerol 3-phosphate. Second, the mitochondrial outer membrane enzyme glycerol-3-phosphate acyltransferase esterifies an acyl-group to the sn-1 position of sn-glycerol 3-phosphate to form 1-acyl-sn-glycerol 3-phosphate (lysophosphatidic acid or LPA). Third, the enzyme 1-acyl-sn-glycerol-3-phosphate acyltransferase converts LPA into phosphatidic acid (PA or 1,2-diacyl-sn-glycerol 3-phosphate) by esterifying an acyl-group to the sn-2 position of the glycerol backbone. PA is then transferred to the inner mitochondrial membrane to continue cardiolipin synthesis. Fourth, magnesium-dependent phosphatidate cytidylyltransferase catalyzes the conversion of PA into CDP-diacylglycerol. Fifth, CDP-diacylglycerol--glycerol-3-phosphate 3-phosphatidyltransferase synthesizes phosphatidylglycerophosphate (PGP). Sixth, phosphatidylglycerophosphatase and protein-tyrosine phosphatase dephosphorylates PGP to form phosphatidylglycerol (PG). Last, cardiolipin synthase catalyzes the synthesis of cardiolipin by transferring a phosphatidyl group from a second CDP-diacylglycerol to PG. It requires a divalent metal cation cofactor.

References
PMID 16678169, PMID 21173190, PMID 22409430, PMID 18238778, PMID 24549054, PMID 7772607, PMID 14702039, PMID 17974005